Tryptophan metabolism in Citrobacter rodentium (strain ICC168)
Subsystem of Path2Models BMID000000140746, a genome-scale metabolic model of Citrobacter rodentium (strain ICC168). It holds 7 reactions and 7 genes.
The model assigns no subsystems; reactions are grouped by the KEGG pathway of their KEGG reaction, so a group may be only a fragment of its pathway. Arrows are two-way because the pipeline did not curate directions.

reaction | equation | compartment | EC | gene rule | PMID
MNXR1863_i: (S)-3-Hydroxybutanoyl-CoA hydro-lyase | H2O + crotonoyl-CoA(4-) <-> (S)-3-hydroxybutanoyl-CoA(4-) | intracellular | 4.2.1.-, 4.2.1.116, 4.2.1.17, 4.2.1.55 | ROD_27451 or ROD_39091 | -
MNXR2899_i: (S)-3-Hydroxybutanoyl-CoA:NAD+ oxidoreductase | H(+) + NADH(2-) + acetoacetyl-CoA(4-) <-> (S)-3-hydroxybutanoyl-CoA(4-) + NAD(+) | intracellular | 1.1.1.157, 1.1.1.211, 1.1.1.35 | ROD_27451 or ROD_39091 | -
MNXR103_i: 2-oxoadipate dehydrogenase complex | CoA + 2-oxoadipate(2-) + NAD(+) <-> NADH(2-) + CO(2) + glutaryl-CoA(5-) | intracellular | 1.2.1.52, 1.2.4.2, 1.8.1.4, 2.3.1.61 | ROD_07231 | -
MNXR3106_i: 3-(indol-3-yl)pyruvate carboxy-lyase [(2-indol-3-yl)acetaldehyde-forming] | H(+) + 3-(indol-3-yl)pyruvate <-> CO(2) + indole-3-acetaldehyde | intracellular | 4.1.1.43, 4.1.1.74 | ROD_28081 | -
MNXR341_i: Acetyl-CoA:acetyl-CoA C-acetyltransferase | CoA + acetoacetyl-CoA(4-) <-> 2 acetyl-CoA(4-) | intracellular | 2.3.1.16, 2.3.1.9 | ROD_28981 | -
MNXR46091_i: R02670 | 2 H(+) + 2 hydrogen peroxide + 2 superoxide + Cinnavalininate <-> 2 3-hydroxyanthranilate + 4 dioxygen | intracellular | 1.11.1.21, 1.11.1.6 | ROD_13241 or ROD_38001 | -
MNXR4558_i: R04293 | H2O + quinolinate(2-) <-> cis,cis-2-amino-3-(3-oxoprop-1-enyl)but-2-enedioate | intracellular | - | - | -